De Novo Triacylglycerol Biosynthesis TG(20:4(5Z,8Z,11Z,14Z)/22:2(13Z,16Z)/20:4(5Z,8Z,11Z,14Z)) (PW158837)

Organism: Bos taurus
Category: Metabolic
Propagated by homology from PW025760

Summary
A triglyceride (TG, triacylglycerol, TAG, or triacylglyceride) is an ester derived from glycerol and three fatty acids. Triglycerides are the main constituents of body fat in humans and other animals, as well as vegetable fat. They are also present in the blood to enable the bidirectional transference of adipose fat and blood glucose from the liver, and are a major component of human skin oils. (Wikipedia) De novo biosynthesis of triglycerides is also known as the phosphatidic acid pathway, and it is mainly associated with the liver and adipose tissue. All membrane-localized enzymes are coloured dark green in the image. First, dihydroxyacetone phosphate (or glycerone phosphate) from glycolysis is used by the cytosolic enzyme glycerol-3-phosphate dehydrogenase [NAD(+)] to synthesize sn-glycerol 3-phosphate. Second, the mitochondrial outer membrane enzyme glycerol-3-phosphate acyltransferase esterifies an acyl-group to the sn-1 position of sn-glycerol 3-phosphate to form 1-acyl-sn-glycerol 3-phosphate (lysophosphatidic acid or LPA). The next three steps are localized to the endoplasmic reticulum membrane. The enzyme 1-acyl-sn-glycerol-3-phosphate acyltransferase converts LPA into phosphatidic acid (1,2-diacyl-sn-glycerol 3-phosphate) by esterifying an acyl-group to the sn-2 position of the glycerol backbone. Next, magnesium-dependent phosphatidate phosphatase catalyzes the conversion of phosphatidic acid into diacylglycerol. Last, the enzyme diacylglycerol O-acyltransferase synthesizes triacylglycerol from diacylglycerol and a fatty acyl-CoA.

Reactions among these elements
1. Dihydroxyacetone phosphate + NADH => Glycerol 3-phosphate + NAD; catalyst: Glycerol-3-phosphate dehydrogenase [NAD(+)], cytoplasmic (GPD1)
2. Arachidonyl-CoA + Glycerol 3-phosphate => Coenzyme A + LysoPA(20:4(5Z,8Z,11Z,14Z)/0:0); catalyst: Glycerol-3-phosphate acyltransferase (GNPAT)
3. LysoPA(20:4(5Z,8Z,11Z,14Z)/0:0) + Docosadienoyl-CoA => Coenzyme A + PA(20:4(5Z,8Z,11Z,14Z)/22:2(13Z,16Z)); catalyst: 1-Acyl-sn-glycerol-3-phosphate acyltransferase (AGPAT1)
4. PA(20:4(5Z,8Z,11Z,14Z)/22:2(13Z,16Z)) + Water => DG(20:4(5Z,8Z,11Z,14Z)/22:2(13Z,16Z)/0:0) + Phosphate; catalyst: Phosphatidate phosphatase
5. DG(20:4(5Z,8Z,11Z,14Z)/22:2(13Z,16Z)/0:0) + Arachidonyl-CoA => TG(20:4(5Z,8Z,11Z,14Z)/22:2(13Z,16Z)/20:4(5Z,8Z,11Z,14Z)) + Coenzyme A; catalyst: Diacylglycerol O-acyltransferase

Proteins
Glycerol-3-phosphate dehydrogenase [NAD(+)], cytoplasmic (GPD1, Q5EA88)

Metabolites
Arachidonyl-CoA; Coenzyme A; DG(20:4(5Z,8Z,11Z,14Z)/22:2(13Z,16Z)/0:0); Dihydroxyacetone phosphate; Docosadienoyl-CoA; Glycerol 3-phosphate; Hydrogen Ion; LysoPA(20:4(5Z,8Z,11Z,14Z)/0:0); NAD; NADH; PA(20:4(5Z,8Z,11Z,14Z)/22:2(13Z,16Z)); Phosphate; TG(20:4(5Z,8Z,11Z,14Z)/22:2(13Z,16Z)/20:4(5Z,8Z,11Z,14Z)); Water